One subsystem of Lactobacillus jensenii IM59 (Tjmoutinho/Lactobacillus), a genome-scale metabolic model of Lactobacillus jensenii IM59: 9 reactions and 8 genes.
The model file names no subsystems; reactions are grouped by the subsystem or pathway that their identifiers have in BiGG, VMH, KEGG or MetaCyc, so a group may be only a fragment of its pathway.

reaction | equation | compartment | EC | gene rule | PMID
ATP:(R)-mevalonate 5-phosphotransferase | ATP + Mevalonic acid <-> ADP + H+ + 5-phosphomevalonate | cytosol | 2.7.1.36 | 1434655_._3_._peg_._999 or 1434655_._3_._peg_._1581 | -
ATP:(R)-5-phosphomevalonate phosphotransferase | ATP + H+ + 5-phosphomevalonate <-> ADP + 5-diphosphomevalonate | cytosol | 2.7.4.2 | 1434655_._3_._peg_._1001 | -
ATP:(R)-5-diphosphomevalonate carboxy-lyase (adding ATP; isopentenyl-diphosphate-forming) | ATP + 5-diphosphomevalonate -> ADP + Phosphate + CO2 + Isopentenyldiphosphate | cytosol | 4.1.1.33 | 1434655_._3_._peg_._1000 | -
Isopentenyl-diphosphate delta3-delta2-isomerase | Isopentenyldiphosphate <-> DMAPP | cytosol | 5.3.3.2 | 1434655_._3_._peg_._1002 | -
Dimethylallyl-diphosphate:isopentenyl-diphosphate | Isopentenyldiphosphate + DMAPP -> PPi + H+ + Geranyldiphosphate | cytosol | 2.5.1.1 | 1434655_._3_._peg_._1541 | -
Geranyl-diphosphate:isopentenyl-diphosphate geranyltrans-transferase | Isopentenyldiphosphate + Geranyldiphosphate -> PPi + H+ + Farnesyldiphosphate | cytosol | 2.5.1.10 | 1434655_._3_._peg_._1541 or 1434655_._3_._peg_._1541 | -
Undecaprenyl diphosphate synthase | 8 Isopentenyldiphosphate + Farnesyldiphosphate <-> 8 PPi + 8 H+ + Bactoprenyl diphosphate | cytosol | 2.5.1.31 | 1434655_._3_._peg_._1103 | -
(2E,6E)-farnesyl-diphosphate:isopentenyl-diphosphate farnesyltranstransferase (adding 3 isopentenyl units) | 3 Isopentenyldiphosphate + Farnesyldiphosphate -> 3 PPi + 3 H+ + all-trans-Hexaprenyl diphosphate | cytosol | 2.5.1.83 | - | -
(R)-Mevalonate:NAD+ oxidoreductase (CoA-acetylating) | 2 NAD + CoA + Mevalonic acid <-> 2 NADH + 2 H+ + HMG-CoA | cytosol | 1.1.1.88 | 1434655_._3_._peg_._1281 | -

Subsystem: Terpenoid backbone biosynthesis